Recon3D_Harvey_Used_in_Script_120502 (opencobra/COBRA.papers): Nucleotide salvage pathway
Organism: Homo sapiens
3 reactions and 2 genes.

- Adenine + 5-Phospho-alpha-D-ribose 1-diphosphate -> AMP C10H12N5O7P + Diphosphate in the cytosol. Adenine Phosphoribosyltransferase (EC 2.4.2.7, 2.4.2.8), encoded by APRT.
- Guanine + 5-Phospho-alpha-D-ribose 1-diphosphate -> Diphosphate + GMP C10H12N5O8P in the cytosol. Guanine Phosphoribosyltransferase (EC 2.4.2.22, 2.4.2.7, 2.4.2.8), encoded by HPRT1.
- Hypoxanthine + 5-Phospho-alpha-D-ribose 1-diphosphate -> Diphosphate + IMP C10H11N4O8P in the cytosol. Hypoxanthine Phosphoribosyltransferase (Hypoxanthine) (EC 2.4.2.8), encoded by HPRT1.